C5-branched dibasic acid metabolism in Homo sapiens
Subsystem of blankName (saracardoso/Metabolic_Models), a genome-scale metabolic model of Homo sapiens. It holds 8 reactions and 3 genes.

1. MAR08664, EC 4.2.1.56
   (3S)-citramalyl-CoA => H2O + itaconyl-CoA  (mitochondria)
   KEGG R02491; MetaNetX MNXR96733 Closed in the default model.

2. MAR08662, EC 6.2.1.5
   CoA + GTP + itaconate <=> GDP + itaconyl-CoA + Pi  (mitochondria)
   Genes: (SUCLG1 and SUCLG2) or (SUCLA2 and SUCLG1)
   KEGG R02405; MetaNetX MNXR100883

3. MAR08663, EC 6.2.1.5
   ADP + itaconyl-CoA + Pi <=> ATP + CoA + itaconate  (mitochondria)
   Genes: (SUCLG1 and SUCLG2) or (SUCLA2 and SUCLG1)
   KEGG R02404; MetaNetX MNXR100884

4. MAR08665, EC 4.2.1.56
   (3S)-citramalyl-CoA => H2O + mesaconyl-CoA  (mitochondria)
   MetaNetX MNXR101512 Closed in the default model.

5. MAR08667, EC 6.2.1.5
   ADP + mesaconyl-CoA + Pi <=> ATP + CoA + mesaconate  (mitochondria)
   Genes: (SUCLG1 and SUCLG2) or (SUCLA2 and SUCLG1)
   MetaNetX MNXR101452

6. MAR08668, EC 6.2.1.5
   CoA + GTP + mesaconate <=> GDP + mesaconyl-CoA + Pi  (mitochondria)
   Genes: (SUCLG1 and SUCLG2) or (SUCLA2 and SUCLG1)
   MetaNetX MNXR101453

7. MAR08669
   H2O + mesaconyl-CoA => acetyl-CoA + pyruvate  (mitochondria)
   MetaNetX MNXR101469 Closed in the default model.

8. MAR08666, EC 4.1.3.25
   (3S)-citramalyl-CoA => acetyl-CoA + pyruvate  (mitochondria)
   Rhea 22613, 22612; KEGG R00237; MetaNetX MNXR96735 Closed in the default model.

Genes: SUCLG1, SUCLG2, SUCLA2